Aliivibrio_sp_A13_bc59_testmultiplegenomes (TheMEMOLab/SalmonMicrobialGenomeAtlas_SMGA): Glycerolipid metabolism
Organism: an organism or community that the file does not name
3 reactions and 8 genes.
The model file names no subsystems; reactions are grouped by the subsystem or pathway that their identifiers have in BiGG, VMH, KEGG or MetaCyc, so a group may be only a fragment of its pathway.

1. ATP glycerol 3 phosphotransferase (R_rxn00615), EC 2.7.1.30
   ATP + Glycerol → H+ + ADP + Glycerol 3-phosphate  (cytosol)
   Genes: Aliivibrio_sp._A13_bc59__testmultiplegenomes.RAST.CDS.3568

2. Glycerol NAD plus oxidoreductase (R_rxn00763), EC 1.1.1.-, 1.1.1.1, 1.1.1.21
   NAD+ + Glycerol ⇌ H+ + NADH + D-Glyceraldehyde  (cytosol)
   Genes: Aliivibrio_sp._A13_bc59__testmultiplegenomes.RAST.CDS.3245 or Aliivibrio_sp._A13_bc59__testmultiplegenomes.RAST.CDS.3242 or Aliivibrio_sp._A13_bc59__testmultiplegenomes.RAST.CDS.500 or Aliivibrio_sp._A13_bc59__testmultiplegenomes.RAST.CDS.773 or Aliivibrio_sp._A13_bc59__testmultiplegenomes.RAST.CDS.686

3. D Glyceraldehyde NAD plus oxidoreductase (R_rxn01286), EC 1.2.1.3
   H2O + NAD+ + D-Glyceraldehyde → 2 H+ + NADH + glyc_R  (cytosol)
   Genes: Aliivibrio_sp._A13_bc59__testmultiplegenomes.RAST.CDS.683 or Aliivibrio_sp._A13_bc59__testmultiplegenomes.RAST.CDS.1416

Genes: Aliivibrio_sp._A13_bc59__testmultiplegenomes.RAST.CDS.3568, Aliivibrio_sp._A13_bc59__testmultiplegenomes.RAST.CDS.3245, Aliivibrio_sp._A13_bc59__testmultiplegenomes.RAST.CDS.3242, Aliivibrio_sp._A13_bc59__testmultiplegenomes.RAST.CDS.500, Aliivibrio_sp._A13_bc59__testmultiplegenomes.RAST.CDS.773, Aliivibrio_sp._A13_bc59__testmultiplegenomes.RAST.CDS.686, Aliivibrio_sp._A13_bc59__testmultiplegenomes.RAST.CDS.683, Aliivibrio_sp._A13_bc59__testmultiplegenomes.RAST.CDS.1416